A KEGG organism pathway
Organism: Buchnera aphidicola (Aphis glycines) (Prokaryotes > Bacteria > Enterobacteria > Buchnera)
The steps and any description are KEGG's general ones. This genome's genes are matched to them by orthology.

[Reaction sequence 1 (genes listed for only part of it)]
1. D-Fructose 6-phosphate => D-Glucosamine 6-phosphate. L-Glutamine + D-Fructose 6-phosphate <=> L-Glutamate + D-Glucosamine 6-phosphate (R00768, EC 2.6.1.16). Catalysed by glutamine---fructose-6-phosphate transaminase (isomerizing): IX46_00135.
2. D-Glucosamine 6-phosphate => alpha-D-Glucosamine 1-phosphate. Reaction R02060. No gene is listed for this step.
3. alpha-D-Glucosamine 1-phosphate => N-Acetyl-alpha-D-glucosamine 1-phosphate. Acetyl-CoA + alpha-D-Glucosamine 1-phosphate <=> CoA + N-Acetyl-alpha-D-glucosamine 1-phosphate (R05332, EC 2.3.1.157). Catalysed by bifunctional UDP-N-acetylglucosamine pyrophosphorylase / glucosamine-1-phosphate N-acetyltransferase: glmU (IX46_00140).
4. N-Acetyl-alpha-D-glucosamine 1-phosphate => UDP-N-acetyl-alpha-D-glucosamine. UTP + N-Acetyl-alpha-D-glucosamine 1-phosphate <=> Diphosphate + UDP-N-acetyl-alpha-D-glucosamine (R00416, EC 2.7.7.23). Catalysed by bifunctional UDP-N-acetylglucosamine pyrophosphorylase / glucosamine-1-phosphate N-acetyltransferase: glmU.
5. UDP-N-acetyl-alpha-D-glucosamine => UDP-N-acetyl-3-(1-carboxyvinyl)-D-glucosamine. Phosphoenolpyruvate + UDP-N-acetyl-alpha-D-glucosamine <=> UDP-N-acetyl-3-(1-carboxyvinyl)-D-glucosamine + Orthophosphate (R00660, EC 2.5.1.7). Catalysed by UDP-N-acetylglucosamine 1-carboxyvinyltransferase: IX46_01985.
6. UDP-N-acetyl-3-(1-carboxyvinyl)-D-glucosamine => UDP-N-acetylmuramate. UDP-N-acetylmuramate + NAD+ <=> UDP-N-acetyl-3-(1-carboxyvinyl)-D-glucosamine + NADH + H+ (R03191, EC 1.3.1.98). Catalysed by UDP-N-acetylmuramate dehydrogenase: murB (IX46_00235). Alternatively: UDP-N-acetylmuramate + NADP+ <=> UDP-N-acetyl-3-(1-carboxyvinyl)-D-glucosamine + NADPH + H+ (R03192, EC 1.3.1.98). Catalysed by UDP-N-acetylmuramate dehydrogenase: murB.

[Further reactions]
* Sedoheptulose 7-phosphate <=> D-glycero-beta-D-manno-Heptose 7-phosphate (R05645, EC 5.3.1.28). Catalysed by D-sedoheptulose 7-phosphate isomerase: IX46_01315.
* Sedoheptulose 7-phosphate <=> D-glycero-alpha-D-manno-Heptose 7-phosphate (R09769, EC 5.3.1.28). Catalysed by D-sedoheptulose 7-phosphate isomerase: IX46_01315.
* alpha-D-Glucose 6-phosphate <=> D-Fructose 6-phosphate (R13199, EC 5.3.1.9). Catalysed by glucose-6-phosphate isomerase: pgi (IX46_02955).

Name of this pathway: Biosynthesis of nucleotide sugars - Buchnera aphidicola (Aphis glycines)
KEGG pathway baph01250
Class: Pathway map
